One subsystem of Path2Models BMID000000141569, a genome-scale metabolic model of Fervidobacterium pennivorans (strain DSM 9078 / Ven5): 3 reactions and 3 genes.
The model assigns no subsystems; reactions are grouped by the KEGG pathway of their KEGG reaction, so a group may be only a fragment of its pathway. Arrows are two-way because the pipeline did not curate directions.

1. L-tyrosine:2-oxoglutarate aminotransferase, EC 2.6.1.1, 2.6.1.5, 2.6.1.57, 2.6.1.9
   2-oxoglutarate + L-tyrosine zwitterion ⇌ 3-(4-hydroxyphenyl)pyruvate + L-glutamate  (intracellular)
   Genes: Ferpe_1083 or Ferpe_1560 or Ferpe_1706

2. L-Tyrosine:oxygen oxidoreductase (deaminating), EC 1.4.3.2
   H(+) + H2O + dioxygen + L-tyrosine zwitterion ⇌ H(+) + NH4(+) + 3-(4-hydroxyphenyl)pyruvate + hydrogen peroxide  (intracellular)
   Genes: Ferpe_1083 or Ferpe_1560 or Ferpe_1706

3. L-tyrosine:pyruvate aminotransferase, EC 2.6.1.58
   pyruvate + L-tyrosine zwitterion ⇌ 3-(4-hydroxyphenyl)pyruvate + L-alanine zwitterion  (intracellular)
   Genes: Ferpe_1083 or Ferpe_1560 or Ferpe_1706

Genes: Ferpe_1083, Ferpe_1560, Ferpe_1706

Subsystem: Tyrosine metabolism